Pyruvate metabolism in an organism or community that the file does not name
Subsystem of SRR9275130.asm1 (Gibbons-Lab/2021_microbiome_course_data), a genome-scale metabolic model of an organism or community that the file does not name. It holds 18 reactions and 24 genes.
The model file names no subsystems; reactions are grouped by the subsystem or pathway that their identifiers have in BiGG, VMH, KEGG or MetaCyc, so a group may be only a fragment of its pathway.

reaction | equation | compartment | EC | gene rule | PMID
AADb | Acetate + ATP ⇌ Acetyl-adenylate + Diphosphate | cytosol | - | k141_183_22 | -
AADa | Acetyl-adenylate + CoA ⇌ Acetyl-CoA + AMP | cytosol | - | k141_183_22 | -
Acetaldehyde dehydrogenase (acetylating) | Acetaldehyde + CoA + NAD+ ⇌ Acetyl-CoA + H+ + NADH | cytosol | 1.2.1.10 | k141_29_2 or k141_73_18 | -
Phosphotransacetylase | Acetyl-CoA + Phosphate ⇌ Acetyl phosphate + CoA | cytosol | 2.3.1.8 | k141_226_14 or k141_308_109 or k141_33_3 | -
Acetate kinase | Acetate + ATP ⇌ Acetyl phosphate + ADP | cytosol | 2.7.2.1, 2.7.2.15 | k141_202_23 or k141_226_13 | -
Succinyl-CoA:acetate CoA transferase | Acetate + Succinyl-CoA ⇌ Acetyl-CoA + Succinate | cytosol | 2.8.3.18 | k141_174_36 | -
2-alpha-Hydroxyethylthiamine diphosphate lipoamide | Hydroxy ethyl Thiamin diphosphate + Lipoamide ⇌ S-Acetyldihydrolipoamide + Thiamine diphosphate | cytosol | - | - | -
Acetyl-CoA synthetase | Acetate + ATP + CoA → Acetyl-CoA + AMP + Diphosphate | cytosol | 6.2.1.1 | k141_183_22 or k141_80_52 | -
Aldose reductase (acetol) | Acetol cytosol + H+ + NADPH → (S)-Propane-1,2-diol + NADP+ | cytosol | - | k141_73_18 | -
D-lactate dehydrogenase | D-Lactate + NAD+ ⇌ H+ + NADH + Pyruvate | cytosol | 1.1.1.28 | k141_324_1 | -
D3AIBT | D-3-Amino-isobutanoate + Pyruvate ⇌ 2-Methyl-3-oxopropanoate + L-Alanine | cytosol | - | - | -
Pyruvate formate lyase | CoA + Pyruvate → Acetyl-CoA + Formate | cytosol | 2.3.1.54 | k141_152_4 or k141_202_69 or (k141_152_4 and k141_152_5) or (k141_202_68 and k141_202_69) | -
Pyruvate flavodoxin oxidoreductase | CoA + Flavodoxin (oxidized) - obsolete + H+ + Pyruvate → Acetyl-CoA + CO2 + Flavodoxin (reduced) - obsolete | cytosol | 1.2.7.-, 1.2.7.1 | k141_104_11 and k141_190_41 | -
Sodium transport out via ABC system | ATP [cytosol] + H2O [cytosol] + Sodium [cytosol] → ADP [cytosol] + H+ [cytosol] + Sodium [extracellular space] + Phosphate [cytosol] | several | 3.6.3.15, 3.6.3.7 | k141_249_25 or (k141_306_4 and k141_306_5) | -
Oxaloacetate decarboxylase | H+ + Oxaloacetate → CO2 + Pyruvate | cytosol | 1.1.1.38, 1.1.1.40, 4.1.1.3 | k141_308_109 or k141_324_12 or (k141_319_8 and k141_324_12) | -
Oxaloacetate decarboxylase sodium pump | H+ [cytosol] + 2 Sodium [cytosol] + Oxaloacetate [cytosol] → CO2 [cytosol] + 2 Sodium [periplasm] + Pyruvate [cytosol] | several | - | k141_102_30 and k141_324_12 | -
Alcohol dehydrogenase  reverse rxn  acetaldehyde   ethanol | Acetaldehyde + H+ + NADH ⇌ Ethanol + NAD+ | cytosol | 1.1.1.1, 1.1.1.71 | k141_64_15 | -
Alcohol dehydrogenase (ethanol) | Ethanol + NAD+ ⇌ Acetaldehyde + H+ + NADH | cytosol | 1.1.1.1, 1.1.1.71 | k141_29_2 or k141_73_18 | -

Genes: k141_183_22, k141_29_2, k141_73_18, k141_202_23, k141_226_13, k141_80_52, k141_64_15, k141_324_1, k141_249_25, k141_306_4, k141_306_5, k141_308_109, k141_324_12, k141_319_8, k141_102_30, k141_152_4, k141_202_69, k141_152_5, k141_202_68, k141_104_11, k141_190_41, k141_226_14, k141_33_3, k141_174_36